A KEGG organism pathway
Organism: Peribacillus sp. RS7 (Prokaryotes > Bacteria > Bacilli > Peribacillus)
Projected from a reference pathway through KEGG orthologs, so not all of it need apply to this organism.
Only part of this genome's gene assignments is listed here.

Reactions
- L-Asparagine => L-Asparaginyl-tRNA(Asn). ATP + L-Asparagine + tRNA(Asn) <=> AMP + Diphosphate + L-Asparaginyl-tRNA(Asn) (R03648, EC 6.1.1.22). Catalysed by asparaginyl-tRNA synthetase: asnS (ACDZ29_27100).
- L-Asparaginyl-tRNA(Asn) => L-Aspartyl-tRNA(Asn). L-Asparaginyl-tRNA(Asn) + L-Glutamate + Orthophosphate + ADP <=> L-Aspartyl-tRNA(Asn) + L-Glutamine + ATP + H2O (R04212, EC 6.3.5.6). Catalysed by aspartyl-tRNA(Asn)/glutamyl-tRNA(Gln) amidotransferase subunit B: gatB (ACDZ29_12730).
- L-Glutamate => L-Glutamyl-tRNA(Gln). ATP + L-Glutamate + tRNA(Gln) <=> AMP + Diphosphate + L-Glutamyl-tRNA(Gln) (R03651, EC 6.1.1.24). Catalysed by nondiscriminating glutamyl-tRNA synthetase: gltX (ACDZ29_11030).
- Glutaminyl-tRNA => L-Glutamyl-tRNA(Gln). Glutaminyl-tRNA + L-Glutamate + Orthophosphate + ADP <=> L-Glutamyl-tRNA(Gln) + L-Glutamine + ATP + H2O (R03905, EC 6.3.5.7). Catalysed by aspartyl-tRNA(Asn)/glutamyl-tRNA(Gln) amidotransferase subunit B: gatB.
- Glycine => Glycyl-tRNA(Gly). ATP + Glycine + tRNA(Gly) <=> AMP + Diphosphate + Glycyl-tRNA(Gly) (R03654, EC 6.1.1.14). Catalysed by glycyl-tRNA synthetase alpha chain: glyQ (ACDZ29_01170).
- L-Serine => L-Seryl-tRNA(Ser). ATP + L-Serine + tRNA(Ser) <=> AMP + Diphosphate + L-Seryl-tRNA(Ser) (R03662, EC 6.1.1.11). Catalysed by seryl-tRNA synthetase: serS (ACDZ29_10525).
- L-Glutamate => L-Glutamyl-tRNA(Glu). tRNA(Glu) + L-Glutamate + ATP <=> L-Glutamyl-tRNA(Glu) + Diphosphate + AMP (R05578, EC 6.1.1.24). Catalysed by nondiscriminating glutamyl-tRNA synthetase: gltX.
- L-Serine => L-Seryl-tRNA(Sec). ATP + L-Serine + tRNA(Sec) <=> AMP + Diphosphate + L-Seryl-tRNA(Sec) (R08218, EC 6.1.1.11). Catalysed by seryl-tRNA synthetase: serS.

Name of this pathway: Aminoacyl-tRNA biosynthesis - Peribacillus sp. RS7
KEGG pathway perr00970
Class: Genetic Information Processing > Translation
